Biosynthesis of cofactors - Candidatus Steffania adelgidicola
KEGG pathway sade01240
Organism: Candidatus Steffania adelgidicola (Prokaryotes > Bacteria > other Gammaproteobacteria > Steffania)
The steps and any description are KEGG's general ones. This genome's genes are matched to them by orthology.
Only part of this genome's gene assignments is listed here.
Class: Pathway map

[Riboflavin biosynthesis, plants and bacteria, GTP => riboflavin/FMN/FAD (module M00125, complete in this genome)]
1. GTP => 2,5-Diamino-6-(5-phospho-D-ribosylamino)pyrimidin-4(3H)-one. GTP + 4 H2O <=> Formate + 2,5-Diamino-6-(5-phospho-D-ribosylamino)pyrimidin-4(3H)-one + 2 Orthophosphate (R00425, EC 3.5.4.25). Catalysed by GTP cyclohydrolase II: ribA (GFK82_00749).
2. 2,5-Diamino-6-(5-phospho-D-ribosylamino)pyrimidin-4(3H)-one => 5-Amino-6-(5'-phosphoribosylamino)uracil. 2,5-Diamino-6-(5-phospho-D-ribosylamino)pyrimidin-4(3H)-one + H2O <=> 5-Amino-6-(5'-phosphoribosylamino)uracil + Ammonia (R03459, EC 3.5.4.26). Catalysed by diaminohydroxyphosphoribosylaminopyrimidine deaminase / 5-amino-6-(5-phosphoribosylamino)uracil reductase: ribD (GFK82_00405).
3. 5-Amino-6-(5'-phosphoribosylamino)uracil => 5-Amino-6-(5'-phospho-D-ribitylamino)uracil. 5-Amino-6-(5'-phospho-D-ribitylamino)uracil + NADP+ <=> 5-Amino-6-(5'-phosphoribosylamino)uracil + NADPH + H+ (R03458, EC 1.1.1.193). Catalysed by diaminohydroxyphosphoribosylaminopyrimidine deaminase / 5-amino-6-(5-phosphoribosylamino)uracil reductase: ribD.
4. 5-Amino-6-(5'-phospho-D-ribitylamino)uracil => 5-Amino-6-(1-D-ribitylamino)uracil. 5-Amino-6-(5'-phospho-D-ribitylamino)uracil + H2O <=> 5-Amino-6-(1-D-ribitylamino)uracil + Orthophosphate (R07280, EC 3.1.3.104). Catalysed by FMN hydrolase / 5-amino-6-(5-phospho-D-ribitylamino)uracil phosphatase: yigB (GFK82_00619).
5. New starting compound: D-Ribulose 5-phosphate => L-3,4-Dihydroxybutan-2-one 4-phosphate. D-Ribulose 5-phosphate <=> L-3,4-Dihydroxybutan-2-one 4-phosphate + Formate (R07281, EC 4.1.99.12). Catalysed by 3,4-dihydroxy 2-butanone 4-phosphate synthase: ribB (GFK82_00163).
6. 5-Amino-6-(1-D-ribitylamino)uracil + L-3,4-Dihydroxybutan-2-one 4-phosphate => 6,7-Dimethyl-8-(D-ribityl)lumazine. 5-Amino-6-(1-D-ribitylamino)uracil + L-3,4-Dihydroxybutan-2-one 4-phosphate <=> 6,7-Dimethyl-8-(D-ribityl)lumazine + 2 H2O + Orthophosphate (R04457, EC 2.5.1.78). Catalysed by 6,7-dimethyl-8-ribityllumazine synthase: ribE (GFK82_00404).
7. 6,7-Dimethyl-8-(D-ribityl)lumazine => Riboflavin. 2 6,7-Dimethyl-8-(D-ribityl)lumazine <=> Riboflavin + 5-Amino-6-(1-D-ribitylamino)uracil (R00066, EC 2.5.1.9). Catalysed by riboflavin synthase: ribC (GFK82_00055).
8. Riboflavin => FMN. ATP + Riboflavin <=> ADP + FMN (R00549, EC 2.7.1.26). Catalysed by riboflavin kinase / FMN adenylyltransferase: ribF (GFK82_00456).
9. FMN => FAD. ATP + FMN <=> Diphosphate + FAD (R00161, EC 2.7.7.2). Catalysed by riboflavin kinase / FMN adenylyltransferase: ribF.

[De novo pyrimidine biosynthesis, glutamine (+ PRPP) => UMP (module M00051, complete in this genome)]
1. L-Glutamine => Carbamoyl phosphate. 2 ATP + L-Glutamine + HCO3- + H2O <=> 2 ADP + Orthophosphate + L-Glutamate + Carbamoyl phosphate (R00575, EC 6.3.5.5). Catalysed by carbamoyl-phosphate synthase large subunit: carB (GFK82_00821); carbamoyl-phosphate synthase small subunit: carA (GFK82_00820).
2. Carbamoyl phosphate => N-Carbamoyl-L-aspartate. Carbamoyl phosphate + L-Aspartate <=> Orthophosphate + N-Carbamoyl-L-aspartate (R01397, EC 2.1.3.2). Catalysed by aspartate carbamoyltransferase catalytic subunit: pyrB (GFK82_00656); aspartate carbamoyltransferase regulatory subunit: pyrI (GFK82_00406).
3. N-Carbamoyl-L-aspartate => (S)-Dihydroorotate. (S)-Dihydroorotate + H2O <=> N-Carbamoyl-L-aspartate (R01993, EC 3.5.2.3). Catalysed by dihydroorotase: pyrC (GFK82_00257).
4. (S)-Dihydroorotate => Orotate. (S)-Dihydroorotate + Quinone <=> Orotate + Hydroquinone (R01868, EC 1.3.5.2). Catalysed by dihydroorotate dehydrogenase: pyrD (GFK82_00383).
5. Orotate + 5-Phospho-alpha-D-ribose 1-diphosphate => Orotidine 5'-phosphate. Orotidine 5'-phosphate + Diphosphate <=> Orotate + 5-Phospho-alpha-D-ribose 1-diphosphate (R01870, EC 2.4.2.10). Catalysed by orotate phosphoribosyltransferase: pyrE (GFK82_00200).
6. Orotidine 5'-phosphate => UMP. Orotidine 5'-phosphate <=> UMP + CO2 (R00965, EC 4.1.1.23). Catalysed by orotidine-5'-phosphate decarboxylase: pyrF (GFK82_00111).

[Pyrimidine ribonucleotide biosynthesis, UMP => UDP/UTP,CDP/CTP (module M00052, complete in this genome)]
1. UMP <=> UDP. ATP + UMP <=> ADP + UDP (R00158, EC 2.7.4.22). Catalysed by uridylate kinase: pyrH (GFK82_00438).
2. UDP <=> UTP. ATP + UDP <=> ADP + UTP (R00156, EC 2.7.4.6). Catalysed by nucleoside-diphosphate kinase: ndk (GFK82_00575).
3. UTP => CTP. ATP + UTP + Ammonia <=> ADP + Orthophosphate + CTP (R00571, EC 6.3.4.2). Catalysed by CTP synthase: pyrG (GFK82_00532). Alternatively: ATP + UTP + L-Glutamine + H2O <=> ADP + Orthophosphate + CTP + L-Glutamate (R00573, EC 6.3.4.2). Catalysed by CTP synthase: pyrG.
4. CTP <=> CDP. ATP + CDP <=> ADP + CTP (R00570, EC 2.7.4.6). Catalysed by nucleoside-diphosphate kinase: ndk.

[Adenine ribonucleotide biosynthesis, IMP => ADP,ATP (module M00049, complete in this genome)]
1. IMP => N6-(1,2-Dicarboxyethyl)-AMP. GTP + IMP + L-Aspartate <=> GDP + Orthophosphate + N6-(1,2-Dicarboxyethyl)-AMP (R01135, EC 6.3.4.4). Catalysed by adenylosuccinate synthase: purA (GFK82_00010).
2. N6-(1,2-Dicarboxyethyl)-AMP => AMP. N6-(1,2-Dicarboxyethyl)-AMP <=> Fumarate + AMP (R01083, EC 4.3.2.2). Catalysed by adenylosuccinate lyase: purB (GFK82_00203).
3. AMP => ADP. ATP + AMP <=> 2 ADP (R00127, EC 2.7.4.3). Catalysed by adenylate kinase: adk (GFK82_00346).
4. ADP => ATP. ATP + NDP <=> ADP + Nucleoside triphosphate (R00331, EC 2.7.4.6). Catalysed by nucleoside-diphosphate kinase: ndk.

[Lipoic acid biosynthesis, plants and bacteria, octanoyl-ACP => dihydrolipoyl-E2/H (module M00881, complete in this genome)]
1. Octanoyl-[acp] => [Lipoyl-carrier protein E2]-N6-octanoyl-L-lysine. Octanoyl-[acp] + Lipoyl-carrier protein E2 <=> [Lipoyl-carrier protein E2]-N6-octanoyl-L-lysine + Acyl-carrier protein (R12427, EC 2.3.1.181). Catalysed by lipoyl(octanoyl) transferase: lipB (GFK82_00328).
2. [Lipoyl-carrier protein E2]-N6-octanoyl-L-lysine => Enzyme N6-(dihydrolipoyl)lysine. [Lipoyl-carrier protein E2]-N6-octanoyl-L-lysine + [Fe-S] cluster scaffold protein carrying a [4Fe-4S]2+ cluster + 2 S-Adenosyl-L-methionine + 2 Reduced [2Fe-2S] ferredoxin + 8 H+ <=> Enzyme N6-(dihydrolipoyl)lysine + [Fe-S] cluster scaffold protein + 2 Hydrogen sulfide + 4 Fe2+ + 2 L-Methionine + 2 5'-Deoxyadenosine + 2 Oxidized [2Fe-2S] ferredoxin (R12423, EC 2.8.1.8). Catalysed by lipoyl synthase: lipA (GFK82_00329).
3. From the substrate of step 1: Octanoyl-[acp] => [Glycine cleavage system H]-N6-octanoyl-L-lysine. Octanoyl-[acp] + Glycine cleavage system H <=> [Glycine cleavage system H]-N6-octanoyl-L-lysine + Acyl-carrier protein (R12428, EC 2.3.1.181). Catalysed by lipoyl(octanoyl) transferase: lipB.
4. [Glycine cleavage system H]-N6-octanoyl-L-lysine => Dihydrolipoylprotein. [Glycine cleavage system H]-N6-octanoyl-L-lysine + [Fe-S] cluster scaffold protein carrying a [4Fe-4S]2+ cluster + 2 S-Adenosyl-L-methionine + 2 Reduced [2Fe-2S] ferredoxin + 8 H+ <=> Dihydrolipoylprotein + [Fe-S] cluster scaffold protein + 2 Hydrogen sulfide + 4 Fe2+ + 2 L-Methionine + 2 5'-Deoxyadenosine + 2 Oxidized [2Fe-2S] ferredoxin (R12424, EC 2.8.1.8). Catalysed by lipoyl synthase: lipA.

[Glutathione biosynthesis, glutamate => glutathione (module M00118, complete in this genome)]
1. L-Glutamate => gamma-L-Glutamyl-L-cysteine. ATP + L-Glutamate + L-Cysteine <=> ADP + Orthophosphate + gamma-L-Glutamyl-L-cysteine (R00894, EC 6.3.2.2). Catalysed by glutamate---cysteine ligase: gshA (GFK82_00447).
2. gamma-L-Glutamyl-L-cysteine => Glutathione. ATP + gamma-L-Glutamyl-L-cysteine + Glycine <=> ADP + Orthophosphate + Glutathione (R00497, EC 6.3.2.3). Catalysed by glutathione synthase: gshB (GFK82_00218).

[Pimeloyl-ACP biosynthesis, BioC-BioH pathway, malonyl-ACP => pimeloyl-ACP (module M00572, partly present)]
1. Malonyl-[acyl-carrier protein] => Malonyl-[acp] methyl ester. Reaction R09543.
2. Malonyl-[acp] methyl ester => 3-Ketoglutaryl-[acp] methyl ester. Malonyl-[acp] methyl ester + Malonyl-[acyl-carrier protein] <=> 3-Ketoglutaryl-[acp] methyl ester + CO2 + Acyl-carrier protein (R10115, EC 2.3.1.41). Catalysed by 3-oxoacyl-[acyl-carrier-protein] synthase I: fabB (GFK82_00373).
3. 3-Ketoglutaryl-[acp] methyl ester => 3-Hydroxyglutaryl-[acp] methyl ester. 3-Ketoglutaryl-[acp] methyl ester + NADPH + H+ <=> 3-Hydroxyglutaryl-[acp] methyl ester + NADP+ (R10116, EC 1.1.1.100). Catalysed by 3-oxoacyl-[acyl-carrier protein] reductase: fabG (GFK82_00541).
4. 3-Hydroxyglutaryl-[acp] methyl ester => Enoylglutaryl-[acp] methyl ester. 3-Hydroxyglutaryl-[acp] methyl ester <=> Enoylglutaryl-[acp] methyl ester + H2O (R10117, EC 4.2.1.59). Catalysed by 3-hydroxyacyl-[acyl-carrier-protein] dehydratase: fabZ (GFK82_00693).
5. Enoylglutaryl-[acp] methyl ester => Glutaryl-[acp] methyl ester. Enoylglutaryl-[acp] methyl ester + NADPH + H+ <=> Glutaryl-[acp] methyl ester + NADP+ (R10118, EC 1.3.1.10). Catalysed by enoyl-[acyl-carrier protein] reductase I: fabI (GFK82_00017).
6. Glutaryl-[acp] methyl ester => 3-Ketopimeloyl-[acp] methyl ester. Glutaryl-[acp] methyl ester + Malonyl-[acyl-carrier protein] <=> 3-Ketopimeloyl-[acp] methyl ester + CO2 + Acyl-carrier protein (R10119, EC 2.3.1.41). Catalysed by 3-oxoacyl-[acyl-carrier-protein] synthase I: fabB.
7. 3-Ketopimeloyl-[acp] methyl ester => 3-Hydroxypimeloyl-[acp] methyl ester. 3-Ketopimeloyl-[acp] methyl ester + NADPH + H+ <=> 3-Hydroxypimeloyl-[acp] methyl ester + NADP+ (R10120, EC 1.1.1.100). Catalysed by 3-oxoacyl-[acyl-carrier protein] reductase: fabG.
8. 3-Hydroxypimeloyl-[acp] methyl ester => Enoylpimeloyl-[acp] methyl ester. 3-Hydroxypimeloyl-[acp] methyl ester <=> Enoylpimeloyl-[acp] methyl ester + H2O (R10121, EC 4.2.1.59). Catalysed by 3-hydroxyacyl-[acyl-carrier-protein] dehydratase: fabZ.
9. Enoylpimeloyl-[acp] methyl ester => Pimeloyl-[acyl-carrier protein] methyl ester. Enoylpimeloyl-[acp] methyl ester + NADPH + H+ <=> Pimeloyl-[acyl-carrier protein] methyl ester + NADP+ (R10122, EC 1.3.1.10). Catalysed by enoyl-[acyl-carrier protein] reductase I: fabI.
10. Pimeloyl-[acyl-carrier protein] methyl ester => Pimeloyl-[acyl-carrier protein]. Reaction R09725.

[C1-unit interconversion, prokaryotes (module M00140, partly present)]
1. Tetrahydrofolate => 5,10-Methylenetetrahydrofolate. 5,10-Methylenetetrahydrofolate + Glycine + H2O <=> Tetrahydrofolate + L-Serine (R00945, EC 2.1.2.1). Catalysed by glycine hydroxymethyltransferase: glyA (GFK82_00440).
2. 5,10-Methylenetetrahydrofolate <=> 5,10-Methenyltetrahydrofolate. 5,10-Methylenetetrahydrofolate + NADP+ <=> 5,10-Methenyltetrahydrofolate + NADPH (R01220, EC 1.5.1.5). Catalysed by methylenetetrahydrofolate dehydrogenase (NADP+) / methenyltetrahydrofolate cyclohydrolase: folD (GFK82_00671).
3. 5,10-Methenyltetrahydrofolate <=> 10-Formyltetrahydrofolate. 5,10-Methenyltetrahydrofolate + H2O <=> 10-Formyltetrahydrofolate + H+ (R01655, EC 3.5.4.9). Catalysed by methylenetetrahydrofolate dehydrogenase (NADP+) / methenyltetrahydrofolate cyclohydrolase: folD.
4. 10-Formyltetrahydrofolate => Tetrahydrofolate. Reaction R00943.

[Coenzyme A biosynthesis, pantothenate => CoA (module M00120, partly present)]
1. Pantothenate => D-4'-Phosphopantothenate. ATP + Pantothenate <=> ADP + D-4'-Phosphopantothenate (R03018, EC 2.7.1.33). Catalysed by type I pantothenate kinase: coaA (GFK82_00722).
2. D-4'-Phosphopantothenate => (R)-4'-Phosphopantothenoyl-L-cysteine. Reaction R04230 or R04231.
3. (R)-4'-Phosphopantothenoyl-L-cysteine => Pantetheine 4'-phosphate. Reaction R03269.
4. Pantetheine 4'-phosphate => Dephospho-CoA. ATP + Pantetheine 4'-phosphate <=> Diphosphate + Dephospho-CoA (R03035, EC 2.7.7.3). Catalysed by pantetheine-phosphate adenylyltransferase: coaD (GFK82_00609).
5. Dephospho-CoA => CoA. ATP + Dephospho-CoA <=> ADP + CoA (R00130, EC 2.7.1.24). Catalysed by dephospho-CoA kinase: coaE (GFK82_00713).

[Further reactions]
* L-Glutamate => L-Glutamyl-tRNA(Glu). tRNA(Glu) + L-Glutamate + ATP <=> L-Glutamyl-tRNA(Glu) + Diphosphate + AMP (R05578, EC 6.1.1.17). Catalysed by glutamyl-tRNA synthetase: gltX (GFK82_00057).
* Nicotinate D-ribonucleotide => Deamino-NAD+. ATP + Nicotinate D-ribonucleotide <=> Diphosphate + Deamino-NAD+ (R03005, EC 2.7.7.18). Catalysed by nicotinate-nucleotide adenylyltransferase: nadD (GFK82_00505).
* Deamino-NAD+ => NAD+. ATP + Deamino-NAD+ + Ammonia <=> AMP + Diphosphate + NAD+ (R00189, EC 6.3.1.5). Catalysed by NAD+ synthase: nadE (GFK82_00235).
* Dihydropteroate => Dihydrofolate. ATP + Dihydropteroate + L-Glutamate <=> ADP + Orthophosphate + Dihydrofolate (R02237, EC 6.3.2.12, 6.3.2.17). Catalysed by dihydrofolate synthase / folylpolyglutamate synthase: folC (GFK82_00196).
* Dihydrofolate <=> Tetrahydrofolate. Tetrahydrofolate + NAD+ <=> Dihydrofolate + NADH + H+ (R00936, EC 1.5.1.3). Catalysed by dihydrofolate reductase: folA (GFK82_00769).
* Dihydrofolate <=> Tetrahydrofolate. Tetrahydrofolate + NADP+ <=> Dihydrofolate + NADPH + H+ (R00939, EC 1.5.1.3). Catalysed by dihydrofolate reductase: folA.
* D-Glucose 1-phosphate => UDP-glucose. UTP + D-Glucose 1-phosphate <=> Diphosphate + UDP-glucose (R00289, EC 2.7.7.9). Catalysed by UTP--glucose-1-phosphate uridylyltransferase: galU (GFK82_00237).
* UDP-glucose => UDP-glucuronate. UDP-glucose + H2O + 2 NAD+ <=> UDP-glucuronate + 2 NADH + 2 H+ (R00286, EC 1.1.1.22). Catalysed by UDPglucose 6-dehydrogenase: tuaD (GFK82_00236).
* 2-Oxo-3-hydroxy-4-phosphobutanoate <=> O-Phospho-4-hydroxy-L-threonine. O-Phospho-4-hydroxy-L-threonine + 2-Oxoglutarate <=> 2-Oxo-3-hydroxy-4-phosphobutanoate + L-Glutamate (R05085, EC 2.6.1.52). Catalysed by phosphoserine aminotransferase: serC (GFK82_00527).
* Pyridoxine phosphate => Pyridoxal phosphate. Pyridoxine phosphate + Oxygen <=> Hydrogen peroxide + Pyridoxal phosphate (R00278, EC 1.4.3.5). Catalysed by pyridoxamine 5'-phosphate oxidase: pdxH (GFK82_00131).
* Dethiobiotin => Biotin. Dethiobiotin + Sulfur donor + 2 S-Adenosyl-L-methionine + 2 e- + 2 H+ <=> Biotin + 2 L-Methionine + 2 5'-Deoxyadenosine (R01078, EC 2.8.1.6). Catalysed by biotin synthase: bioB (GFK82_00432).
* L-Valine <=> 3-Methyl-2-oxobutanoic acid. L-Valine + 2-Oxoglutarate <=> 3-Methyl-2-oxobutanoic acid + L-Glutamate (R01214, EC 2.6.1.42). Catalysed by branched-chain amino acid aminotransferase: ilvE (GFK82_00663).
* Heme => Heme O. Heme + H2O + trans,trans-Farnesyl diphosphate <=> Heme O + Diphosphate (R07411, EC 2.5.1.141). Catalysed by heme o synthase: cyoE (GFK82_00288).
* GTP => 7,8-Dihydroneopterin 3'-triphosphate. GTP + H2O <=> 7,8-Dihydroneopterin 3'-triphosphate + Formate (R00424, EC 3.5.4.16). Catalysed by GTP cyclohydrolase IA: folE (GFK82_00022).
* 7,8-Dihydroneopterin 3'-triphosphate => 6-Pyruvoyltetrahydropterin. 7,8-Dihydroneopterin 3'-triphosphate <=> 6-Pyruvoyltetrahydropterin + Triphosphate (R04286, EC 4.2.3.12). Catalysed by 6-pyruvoyltetrahydropterin/6-carboxytetrahydropterin synthase: queD (GFK82_00238).
* NAD+ => NADP+. ATP + NAD+ <=> ADP + NADP+ (R00104, EC 2.7.1.23). Catalysed by NAD+ kinase: nadK (GFK82_00178).
* Dihydrofolate <=> Folate. Dihydrofolate + NAD+ <=> Folate + NADH + H+ (R02235, EC 1.5.1.3). Catalysed by dihydrofolate reductase: folA.
* Folate => Tetrahydrofolate. Tetrahydrofolate + 2 NAD+ <=> Folate + 2 NADH + 2 H+ (R00937, EC 1.5.1.3). Catalysed by dihydrofolate reductase: folA.
* Tetrahydrofolate <=> THF-L-glutamate. ATP + Tetrahydrofolate + L-Glutamate <=> ADP + Orthophosphate + THF-L-glutamate (R00942, EC 6.3.2.17). Catalysed by dihydrofolate synthase / folylpolyglutamate synthase: folC.
* Folate => Tetrahydrofolate. Tetrahydrofolate + 2 NADP+ <=> Folate + 2 NADPH + 2 H+ (R00940, EC 1.5.1.3). Catalysed by dihydrofolate reductase: folA.
* Dihydrofolate <=> Folate. Dihydrofolate + NADP+ <=> Folate + NADPH + H+ (R02236, EC 1.5.1.3). Catalysed by dihydrofolate reductase: folA.
* UDP-glucuronate <=> UDP-D-galacturonate (R01385, EC 5.1.3.6). Catalysed by UDP-glucuronate 4-epimerase: wbgU (GFK82_00587).
* Enzyme N6-(dihydrolipoyl)lysine <=> Enzyme N6-(lipoyl)lysine. Enzyme N6-(dihydrolipoyl)lysine + NAD+ <=> Enzyme N6-(lipoyl)lysine + NADH + H+ (R07618, EC 1.8.1.4). Catalysed by dihydrolipoyl dehydrogenase: lpdA (GFK82_00717).
* L-Methionine => S-Adenosyl-L-methionine. Orthophosphate + Diphosphate + S-Adenosyl-L-methionine <=> ATP + L-Methionine + H2O (R00177, EC 2.5.1.6). Catalysed by S-adenosylmethionine synthetase: metK (GFK82_00585).
* L-Cysteine => [Enzyme]-S-sulfanylcysteine. [Enzyme]-cysteine + L-Cysteine <=> [Enzyme]-S-sulfanylcysteine + L-Alanine (R07460, EC 2.8.1.7). Catalysed by cysteine desulfurase: iscS (GFK82_00560).
* 7,8-Dihydrobiopterin => Tetrahydrobiopterin. Tetrahydrobiopterin + NADP+ <=> 7,8-Dihydrobiopterin + NADPH + H+ (R11765, EC 1.5.1.3). Catalysed by dihydrofolate reductase: folA.
* THF-polyglutamate <=> THF-polyglutamate. ATP + THF-polyglutamate(n) + L-Glutamate <=> ADP + Orthophosphate + THF-polyglutamate(n+1) (R04241, EC 6.3.2.17). Catalysed by dihydrofolate synthase / folylpolyglutamate synthase: folC.

[Modules complete in this genome]
* Riboflavin biosynthesis, plants and bacteria, GTP => riboflavin/FMN/FAD (M00125)
* Adenine ribonucleotide biosynthesis, IMP => ADP,ATP (M00049)
* De novo pyrimidine biosynthesis, glutamine (+ PRPP) => UMP (M00051)
* Pyrimidine ribonucleotide biosynthesis, UMP => UDP/UTP,CDP/CTP (M00052)
* Glutathione biosynthesis, glutamate => glutathione (M00118)
* Lipoic acid biosynthesis, plants and bacteria, octanoyl-ACP => dihydrolipoyl-E2/H (M00881)
